Pentose phosphate pathway in Acinetobacter baumannii strain 470.1763
Subsystem of iCN718 strain model 470.1763, a genome-scale metabolic model of Acinetobacter baumannii strain 470.1763. It holds 11 reactions and 11 genes.

- 2-Deoxy-D-ribose 1-phosphate <-> 2-Deoxy-D-ribose 5-phosphate in the cytosol. Phosphopentomutase 2 (deoxyribose) (EC 5.4.2.7), no gene assigned.
- 2-Deoxy-D-ribose 5-phosphate -> Acetaldehyde + Glyceraldehyde 3-phosphate in the cytosol. Deoxyribose-phosphate aldolase (EC 4.1.2.4), no gene assigned.
- Alpha-D-Ribose 5-phosphate + D-Xylulose 5-phosphate <-> Glyceraldehyde 3-phosphate + Sedoheptulose 7-phosphate in the cytosol. Transketolase (EC 2.2.1.1), encoded by ABAYE2116 or (ABAYE2823 and ABAYE2824).
- D-Erythrose 4-phosphate + D-Xylulose 5-phosphate <-> D-Fructose 6-phosphate + Glyceraldehyde 3-phosphate in the cytosol. Transketolase (EC 2.2.1.1), encoded by ABAYE2116 or (ABAYE2823 and ABAYE2824).
- Glyceraldehyde 3-phosphate + Sedoheptulose 7-phosphate <-> D-Erythrose 4-phosphate + D-Fructose 6-phosphate in the cytosol. Transaldolase (EC 2.2.1.2), encoded by ABAYE1510.
- ATP C10H12N5O13P3 + D-Gluconate -> 6-Phospho-D-gluconate + ADP C10H12N5O10P2 + H+ in the cytosol. Gluconokinase (EC 2.7.1.12), encoded by ABAYE3278.
- 6-Phospho-D-gluconate -> 2-Dehydro-3-deoxy-D-gluconate 6-phosphate + H2O in the cytosol. 6-phosphogluconate dehydratase (EC 4.2.1.12), encoded by ABAYE3281.
- 2-Dehydro-3-deoxy-D-gluconate 6-phosphate -> Glyceraldehyde 3-phosphate + Pyruvate in the cytosol. 2-dehydro-3-deoxy-phosphogluconate aldolase (EC 4.1.2.14, 4.1.2.55), encoded by ABAYE3280.
- Alpha-D-Ribose 1-phosphate <-> Alpha-D-Ribose 5-phosphate in the cytosol. Phosphopentomutase (EC 5.4.2, 5.4.2.2, 5.4.2.7), encoded by ABAYE2928 or ABAYE3800.
- Alpha-D-Ribose 5-phosphate <-> D-Ribulose 5-phosphate in the cytosol. Ribose-5-phosphate isomerase (EC 5.3.1.6), encoded by ABAYE1650.
- D-Ribulose 5-phosphate <-> D-Xylulose 5-phosphate in the cytosol. Ribulose 5-phosphate 3-epimerase (EC 5.1.3.1), encoded by ABAYE3114.

Genes: ABAYE3114, ABAYE1650, ABAYE2116, ABAYE2823, ABAYE2824, ABAYE1510, ABAYE3280, ABAYE3278, ABAYE3281, ABAYE2928, ABAYE3800